# Biosynthesis of cofactors - Alicyclobacillus dauci
KEGG pathway adau01240
Organism: Alicyclobacillus dauci (Prokaryotes > Bacteria > Bacilli > Alicyclobacillus)
Projected from a reference pathway through KEGG orthologs, so not all of it need apply to this organism.
Class: Pathway map

Riboflavin biosynthesis, plants and bacteria, GTP => riboflavin/FMN/FAD (module M00125, complete in this genome):
1. GTP => 2,5-Diamino-6-(5-phospho-D-ribosylamino)pyrimidin-4(3H)-one. GTP + 4 H2O <=> Formate + 2,5-Diamino-6-(5-phospho-D-ribosylamino)pyrimidin-4(3H)-one + 2 Orthophosphate (R00425, EC 3.5.4.25). Catalysed by 3,4-dihydroxy 2-butanone 4-phosphate synthase / GTP cyclohydrolase II: NZD86_05100.
2. 2,5-Diamino-6-(5-phospho-D-ribosylamino)pyrimidin-4(3H)-one => 5-Amino-6-(5'-phosphoribosylamino)uracil. 2,5-Diamino-6-(5-phospho-D-ribosylamino)pyrimidin-4(3H)-one + H2O <=> 5-Amino-6-(5'-phosphoribosylamino)uracil + Ammonia (R03459, EC 3.5.4.26). Catalysed by diaminohydroxyphosphoribosylaminopyrimidine deaminase / 5-amino-6-(5-phosphoribosylamino)uracil reductase: ribD (NZD86_05090).
3. 5-Amino-6-(5'-phosphoribosylamino)uracil => 5-Amino-6-(5'-phospho-D-ribitylamino)uracil. 5-Amino-6-(5'-phospho-D-ribitylamino)uracil + NADP+ <=> 5-Amino-6-(5'-phosphoribosylamino)uracil + NADPH + H+ (R03458, EC 1.1.1.193). Catalysed by diaminohydroxyphosphoribosylaminopyrimidine deaminase / 5-amino-6-(5-phosphoribosylamino)uracil reductase: ribD.
4. 5-Amino-6-(5'-phospho-D-ribitylamino)uracil => 5-Amino-6-(1-D-ribitylamino)uracil. 5-Amino-6-(5'-phospho-D-ribitylamino)uracil + H2O <=> 5-Amino-6-(1-D-ribitylamino)uracil + Orthophosphate (R07280, EC 3.1.3.104). Catalysed by 5-amino-6-(5-phospho-D-ribitylamino)uracil phosphatase: NZD86_15285.
5. New starting compound: D-Ribulose 5-phosphate => L-3,4-Dihydroxybutan-2-one 4-phosphate. D-Ribulose 5-phosphate <=> L-3,4-Dihydroxybutan-2-one 4-phosphate + Formate (R07281, EC 4.1.99.12). Catalysed by 3,4-dihydroxy 2-butanone 4-phosphate synthase / GTP cyclohydrolase II: NZD86_05100.
6. 5-Amino-6-(1-D-ribitylamino)uracil + L-3,4-Dihydroxybutan-2-one 4-phosphate => 6,7-Dimethyl-8-(D-ribityl)lumazine. 5-Amino-6-(1-D-ribitylamino)uracil + L-3,4-Dihydroxybutan-2-one 4-phosphate <=> 6,7-Dimethyl-8-(D-ribityl)lumazine + 2 H2O + Orthophosphate (R04457, EC 2.5.1.78). Catalysed by 6,7-dimethyl-8-ribityllumazine synthase: ribE (NZD86_05105).
7. 6,7-Dimethyl-8-(D-ribityl)lumazine => Riboflavin. 2 6,7-Dimethyl-8-(D-ribityl)lumazine <=> Riboflavin + 5-Amino-6-(1-D-ribitylamino)uracil (R00066, EC 2.5.1.9). Catalysed by riboflavin synthase: NZD86_05095.
8. Riboflavin => FMN. ATP + Riboflavin <=> ADP + FMN (R00549, EC 2.7.1.26). Catalysed by riboflavin kinase / FMN adenylyltransferase: NZD86_07500, NZD86_13755.
9. FMN => FAD. ATP + FMN <=> Diphosphate + FAD (R00161, EC 2.7.7.2). Catalysed by riboflavin kinase / FMN adenylyltransferase: NZD86_07500, NZD86_13755.

Pyrimidine ribonucleotide biosynthesis, UMP => UDP/UTP,CDP/CTP (module M00052, complete in this genome):
1. UMP <=> UDP. ATP + UMP <=> ADP + UDP (R00158, EC 2.7.4.22). Catalysed by uridylate kinase: pyrH (NZD86_13835).
2. UDP <=> UTP. ATP + UDP <=> ADP + UTP (R00156, EC 2.7.4.6). Catalysed by nucleoside-diphosphate kinase: ndk (NZD86_12295).
3. UTP => CTP. ATP + UTP + Ammonia <=> ADP + Orthophosphate + CTP (R00571, EC 6.3.4.2). Catalysed by CTP synthase: NZD86_22440. Alternatively: ATP + UTP + L-Glutamine + H2O <=> ADP + Orthophosphate + CTP + L-Glutamate (R00573, EC 6.3.4.2). Catalysed by CTP synthase: NZD86_22440.
4. CTP <=> CDP. ATP + CDP <=> ADP + CTP (R00570, EC 2.7.4.6). Catalysed by nucleoside-diphosphate kinase: ndk.

Coenzyme A biosynthesis, pantothenate => CoA (module M00120, complete in this genome):
1. Pantothenate => D-4'-Phosphopantothenate. ATP + Pantothenate <=> ADP + D-4'-Phosphopantothenate (R03018, EC 2.7.1.33). Catalysed by type I pantothenate kinase: coaA (NZD86_06260); type III pantothenate kinase: NZD86_02055.
2. D-4'-Phosphopantothenate => (R)-4'-Phosphopantothenoyl-L-cysteine. CTP + D-4'-Phosphopantothenate + L-Cysteine <=> CMP + Diphosphate + (R)-4'-Phosphopantothenoyl-L-cysteine (R04231, EC 6.3.2.5). Catalysed by phosphopantothenoylcysteine decarboxylase / phosphopantothenate---cysteine ligase: coaBC (NZD86_14510).
3. (R)-4'-Phosphopantothenoyl-L-cysteine => Pantetheine 4'-phosphate. (R)-4'-Phosphopantothenoyl-L-cysteine <=> Pantetheine 4'-phosphate + CO2 (R03269, EC 4.1.1.36). Catalysed by phosphopantothenoylcysteine decarboxylase / phosphopantothenate---cysteine ligase: coaBC.
4. Pantetheine 4'-phosphate => Dephospho-CoA. ATP + Pantetheine 4'-phosphate <=> Diphosphate + Dephospho-CoA (R03035, EC 2.7.7.3). Catalysed by pantetheine-phosphate adenylyltransferase: coaD (NZD86_14405).
5. Dephospho-CoA => CoA. ATP + Dephospho-CoA <=> ADP + CoA (R00130, EC 2.7.1.24). Catalysed by dephospho-CoA kinase: coaE (NZD86_05520).

Biotin biosynthesis, pimeloyl-ACP/CoA => biotin (module M00123, complete in this genome):
1. Pimeloyl-[acyl-carrier protein] => 8-Amino-7-oxononanoate. Pimeloyl-[acyl-carrier protein] + L-Alanine <=> 8-Amino-7-oxononanoate + Acyl-carrier protein + CO2 (R10124, EC 2.3.1.47). Catalysed by 8-amino-7-oxononanoate synthase: bioF (NZD86_09295).
2. New starting compound: Pimeloyl-CoA => 8-Amino-7-oxononanoate. Pimeloyl-CoA + L-Alanine <=> 8-Amino-7-oxononanoate + CoA + CO2 (R03210, EC 2.3.1.47). Catalysed by 8-amino-7-oxononanoate synthase: bioF.
3. 8-Amino-7-oxononanoate => 7,8-Diaminononanoate. S-Adenosyl-L-methionine + 8-Amino-7-oxononanoate <=> S-Adenosyl-4-methylthio-2-oxobutanoate + 7,8-Diaminononanoate (R03231, EC 2.6.1.62). Catalysed by adenosylmethionine---8-amino-7-oxononanoate aminotransferase: bioA (NZD86_09290).
4. 7,8-Diaminononanoate => Dethiobiotin. ATP + 7,8-Diaminononanoate + CO2 <=> ADP + Orthophosphate + Dethiobiotin (R03182, EC 6.3.3.3). Catalysed by dethiobiotin synthetase: bioD (NZD86_09300).
5. Dethiobiotin => Biotin. Dethiobiotin + Sulfur donor + 2 S-Adenosyl-L-methionine + 2 e- + 2 H+ <=> Biotin + 2 L-Methionine + 2 5'-Deoxyadenosine (R01078, EC 2.8.1.6). Catalysed by biotin synthase: bioB (NZD86_09285).

Adenine ribonucleotide biosynthesis, IMP => ADP,ATP (module M00049, complete in this genome):
1. IMP => N6-(1,2-Dicarboxyethyl)-AMP. GTP + IMP + L-Aspartate <=> GDP + Orthophosphate + N6-(1,2-Dicarboxyethyl)-AMP (R01135, EC 6.3.4.4). Catalysed by adenylosuccinate synthase: NZD86_06295.
2. N6-(1,2-Dicarboxyethyl)-AMP => AMP. N6-(1,2-Dicarboxyethyl)-AMP <=> Fumarate + AMP (R01083, EC 4.3.2.2). Catalysed by adenylosuccinate lyase: purB (NZD86_21155).
3. AMP => ADP. ATP + AMP <=> 2 ADP (R00127, EC 2.7.4.3). Catalysed by adenylate kinase: NZD86_02400.
4. ADP => ATP. ATP + NDP <=> ADP + Nucleoside triphosphate (R00331, EC 2.7.4.6). Catalysed by nucleoside-diphosphate kinase: ndk.

Lipoic acid biosynthesis, plants and bacteria, octanoyl-ACP => dihydrolipoyl-E2/H (module M00881, complete in this genome):
1. Octanoyl-[acp] => [Lipoyl-carrier protein E2]-N6-octanoyl-L-lysine. Octanoyl-[acp] + Lipoyl-carrier protein E2 <=> [Lipoyl-carrier protein E2]-N6-octanoyl-L-lysine + Acyl-carrier protein (R12427, EC 2.3.1.181). Catalysed by lipoyl(octanoyl) transferase: lipB (NZD86_11485).
2. [Lipoyl-carrier protein E2]-N6-octanoyl-L-lysine => Enzyme N6-(dihydrolipoyl)lysine. [Lipoyl-carrier protein E2]-N6-octanoyl-L-lysine + [Fe-S] cluster scaffold protein carrying a [4Fe-4S]2+ cluster + 2 S-Adenosyl-L-methionine + 2 Reduced [2Fe-2S] ferredoxin + 8 H+ <=> Enzyme N6-(dihydrolipoyl)lysine + [Fe-S] cluster scaffold protein + 2 Hydrogen sulfide + 4 Fe2+ + 2 L-Methionine + 2 5'-Deoxyadenosine + 2 Oxidized [2Fe-2S] ferredoxin (R12423, EC 2.8.1.8). Catalysed by lipoyl synthase: lipA (NZD86_11480).
3. From the substrate of step 1: Octanoyl-[acp] => [Glycine cleavage system H]-N6-octanoyl-L-lysine. Octanoyl-[acp] + Glycine cleavage system H <=> [Glycine cleavage system H]-N6-octanoyl-L-lysine + Acyl-carrier protein (R12428, EC 2.3.1.181). Catalysed by lipoyl(octanoyl) transferase: lipB.
4. [Glycine cleavage system H]-N6-octanoyl-L-lysine => Dihydrolipoylprotein. [Glycine cleavage system H]-N6-octanoyl-L-lysine + [Fe-S] cluster scaffold protein carrying a [4Fe-4S]2+ cluster + 2 S-Adenosyl-L-methionine + 2 Reduced [2Fe-2S] ferredoxin + 8 H+ <=> Dihydrolipoylprotein + [Fe-S] cluster scaffold protein + 2 Hydrogen sulfide + 4 Fe2+ + 2 L-Methionine + 2 5'-Deoxyadenosine + 2 Oxidized [2Fe-2S] ferredoxin (R12424, EC 2.8.1.8). Catalysed by lipoyl synthase: lipA.

Heme biosynthesis, plants and bacteria, glutamate => heme (module M00121, partly present):
1. L-Glutamate => L-Glutamyl-tRNA(Glu). tRNA(Glu) + L-Glutamate + ATP <=> L-Glutamyl-tRNA(Glu) + Diphosphate + AMP (R05578, EC 6.1.1.17, 6.1.1.24). Catalysed by glutamyl-tRNA synthetase: gltX (NZD86_10775); nondiscriminating glutamyl-tRNA synthetase: gltX (NZD86_02185).
2. L-Glutamyl-tRNA(Glu) => (S)-4-Amino-5-oxopentanoate. L-Glutamyl-tRNA(Glu) + NADPH + H+ <=> (S)-4-Amino-5-oxopentanoate + tRNA(Glu) + NADP+ (R04109, EC 1.2.1.70). Catalysed by glutamyl-tRNA reductase: hemA (NZD86_10935).
3. (S)-4-Amino-5-oxopentanoate => 5-Aminolevulinate. 5-Aminolevulinate <=> (S)-4-Amino-5-oxopentanoate (R02272, EC 5.4.3.8). Catalysed by glutamate-1-semialdehyde 2,1-aminomutase: NZD86_08440, hemL (NZD86_10960).
4. 5-Aminolevulinate => Porphobilinogen. 2 5-Aminolevulinate <=> Porphobilinogen + 2 H2O (R00036, EC 4.2.1.24). Catalysed by porphobilinogen synthase: hemB (NZD86_10955).
5. Porphobilinogen => Hydroxymethylbilane. 4 Porphobilinogen + H2O <=> Hydroxymethylbilane + 4 Ammonia (R00084, EC 2.5.1.61). Catalysed by hydroxymethylbilane synthase: hemC (NZD86_10945).
6. Hydroxymethylbilane => Uroporphyrinogen III. Hydroxymethylbilane <=> Uroporphyrinogen III + H2O (R03165, EC 4.2.1.75). Catalysed by uroporphyrinogen-III synthase: NZD86_20940; uroporphyrinogen III methyltransferase / synthase: cobA (NZD86_04745).
7. Uroporphyrinogen III => Coproporphyrinogen III. Uroporphyrinogen III <=> Coproporphyrinogen III + 4 CO2 (R03197, EC 4.1.1.37). Catalysed by uroporphyrinogen decarboxylase: hemE (NZD86_08235).
8. Coproporphyrinogen III => Protoporphyrinogen IX. Reaction R03220 or R06895. No gene is listed for this step.
9. Protoporphyrinogen IX => Protoporphyrin. Reaction R03222 or R09489 or R12605. No gene is listed for this step.
10. Protoporphyrin => Heme. Protoporphyrin + Fe2+ <=> Heme + 2 H+ (R00310, EC 4.98.1.1). Catalysed by protoporphyrin/coproporphyrin ferrochelatase: hemH (NZD86_08230).

Pimeloyl-ACP biosynthesis, BioC-BioH pathway, malonyl-ACP => pimeloyl-ACP (module M00572, partly present):
1. Malonyl-[acyl-carrier protein] => Malonyl-[acp] methyl ester. Reaction R09543. No gene is listed for this step.
2. Malonyl-[acp] methyl ester => 3-Ketoglutaryl-[acp] methyl ester. Malonyl-[acp] methyl ester + Malonyl-[acyl-carrier protein] <=> 3-Ketoglutaryl-[acp] methyl ester + CO2 + Acyl-carrier protein (R10115, EC 2.3.1.179). Catalysed by 3-oxoacyl-[acyl-carrier-protein] synthase II: NZD86_04900, fabF (NZD86_14355).
3. 3-Ketoglutaryl-[acp] methyl ester => 3-Hydroxyglutaryl-[acp] methyl ester. 3-Ketoglutaryl-[acp] methyl ester + NADPH + H+ <=> 3-Hydroxyglutaryl-[acp] methyl ester + NADP+ (R10116, EC 1.1.1.100). Catalysed by 3-oxoacyl-[acyl-carrier protein] reductase: NZD86_02775, NZD86_08010, NZD86_08360, fabG (NZD86_14365), NZD86_14745, NZD86_15655, NZD86_15670, NZD86_18450.
4. 3-Hydroxyglutaryl-[acp] methyl ester => Enoylglutaryl-[acp] methyl ester. 3-Hydroxyglutaryl-[acp] methyl ester <=> Enoylglutaryl-[acp] methyl ester + H2O (R10117, EC 4.2.1.59). Catalysed by 3-hydroxyacyl-[acyl-carrier-protein] dehydratase: fabZ (NZD86_22185).
5. Enoylglutaryl-[acp] methyl ester => Glutaryl-[acp] methyl ester. Enoylglutaryl-[acp] methyl ester + NADPH + H+ <=> Glutaryl-[acp] methyl ester + NADP+ (R10118, EC 1.3.1.10). Catalysed by enoyl-[acyl-carrier protein] reductase I: fabI (NZD86_16355).
6. Glutaryl-[acp] methyl ester => 3-Ketopimeloyl-[acp] methyl ester. Glutaryl-[acp] methyl ester + Malonyl-[acyl-carrier protein] <=> 3-Ketopimeloyl-[acp] methyl ester + CO2 + Acyl-carrier protein (R10119, EC 2.3.1.179). Catalysed by 3-oxoacyl-[acyl-carrier-protein] synthase II: NZD86_04900, fabF.
7. 3-Ketopimeloyl-[acp] methyl ester => 3-Hydroxypimeloyl-[acp] methyl ester. 3-Ketopimeloyl-[acp] methyl ester + NADPH + H+ <=> 3-Hydroxypimeloyl-[acp] methyl ester + NADP+ (R10120, EC 1.1.1.100). Catalysed by 3-oxoacyl-[acyl-carrier protein] reductase: NZD86_02775, NZD86_08010, NZD86_08360, fabG, NZD86_14745, NZD86_15655, NZD86_15670, NZD86_18450.
8. 3-Hydroxypimeloyl-[acp] methyl ester => Enoylpimeloyl-[acp] methyl ester. 3-Hydroxypimeloyl-[acp] methyl ester <=> Enoylpimeloyl-[acp] methyl ester + H2O (R10121, EC 4.2.1.59). Catalysed by 3-hydroxyacyl-[acyl-carrier-protein] dehydratase: fabZ.
9. Enoylpimeloyl-[acp] methyl ester => Pimeloyl-[acyl-carrier protein] methyl ester. Enoylpimeloyl-[acp] methyl ester + NADPH + H+ <=> Pimeloyl-[acyl-carrier protein] methyl ester + NADP+ (R10122, EC 1.3.1.10). Catalysed by enoyl-[acyl-carrier protein] reductase I: fabI.
10. Pimeloyl-[acyl-carrier protein] methyl ester => Pimeloyl-[acyl-carrier protein]. Reaction R09725. No gene is listed for this step.

Heme biosynthesis, bacteria, glutamyl-tRNA => coproporphyrin III => heme (module M00926, partly present):
1. L-Glutamyl-tRNA(Glu) => (S)-4-Amino-5-oxopentanoate. Reaction R04109 (hemA), as in step 2 of module M00121.
2. (S)-4-Amino-5-oxopentanoate => 5-Aminolevulinate. Reaction R02272 (NZD86_08440, hemL), as in step 3 of module M00121.
3. 5-Aminolevulinate => Porphobilinogen. Reaction R00036 (hemB), as in step 4 of module M00121.
4. Porphobilinogen => Hydroxymethylbilane. Reaction R00084 (hemC), as in step 5 of module M00121.
5. Hydroxymethylbilane => Uroporphyrinogen III. Reaction R03165 (NZD86_20940, cobA), as in step 6 of module M00121.
6. Uroporphyrinogen III => Coproporphyrinogen III. Reaction R03197 (hemE), as in step 7 of module M00121.
7. Coproporphyrinogen III => Coproporphyrin III. Reaction R04178. No gene is listed for this step.
8. Coproporphyrin III => Fe-coproporphyrin III. Fe-coproporphyrin III + 2 H+ <=> Coproporphyrin III + Fe2+ (R11329, EC 4.99.1.9). Catalysed by protoporphyrin/coproporphyrin ferrochelatase: hemH.
9. Fe-coproporphyrin III => Heme. Fe-coproporphyrin III + 2 Hydrogen peroxide <=> Heme + 2 CO2 + 4 H2O (R11522, EC 1.3.98.5). Catalysed by hydrogen peroxide-dependent heme synthase: NZD86_11435.

Thiamine biosynthesis, prokaryotes, AIR (+ DXP/tyrosine) => TMP/TPP (module M00127, partly present):
1. Sulfur-carrier protein => Adenylyl-[sulfur-carrier protein]. Sulfur-carrier protein + ATP <=> Adenylyl-[sulfur-carrier protein] + Diphosphate (R07459, EC 2.7.7.73). Catalysed by sulfur carrier protein ThiS adenylyltransferase: NZD86_16595.
2. Adenylyl-[sulfur-carrier protein] => Thiocarboxy-[sulfur-carrier protein]. [Enzyme]-S-sulfanylcysteine + Adenylyl-[sulfur-carrier protein] + Reduced acceptor <=> AMP + Thiocarboxy-[sulfur-carrier protein] + [Enzyme]-cysteine + Acceptor (R07461, EC 2.8.1.4). Catalysed by tRNA uracil 4-sulfurtransferase: thiI (NZD86_14770).
3. New starting compound: L-Tyrosine => Iminoglycine. Reaction R10246. No gene is listed for this step.
4. 1-Deoxy-D-xylulose 5-phosphate + Iminoglycine + Thiocarboxy-[sulfur-carrier protein] => 2-[(2R,5Z)-2-Carboxy-4-methylthiazol-5(2H)-ylidene]ethyl phosphate. 1-Deoxy-D-xylulose 5-phosphate + Iminoglycine + Thiocarboxy-[sulfur-carrier protein] <=> 2-[(2R,5Z)-2-Carboxy-4-methylthiazol-5(2H)-ylidene]ethyl phosphate + Sulfur-carrier protein + 2 H2O (R10247, EC 2.8.1.10). Catalysed by thiazole synthase: NZD86_22880.
5. 2-[(2R,5Z)-2-Carboxy-4-methylthiazol-5(2H)-ylidene]ethyl phosphate => 2-(2-Carboxy-4-methylthiazol-5-yl)ethyl phosphate. Reaction R09977. No gene is listed for this step.
6. New starting compound: Aminoimidazole ribotide => 4-Amino-2-methyl-5-(phosphooxymethyl)pyrimidine. Aminoimidazole ribotide + S-Adenosyl-L-methionine <=> 4-Amino-2-methyl-5-(phosphooxymethyl)pyrimidine + 5'-Deoxyadenosine + L-Methionine + Formate + CO (R03472, EC 4.1.99.17). Catalysed by phosphomethylpyrimidine synthase: thiC (NZD86_22885).
7. 4-Amino-2-methyl-5-(phosphooxymethyl)pyrimidine => 4-Amino-5-hydroxymethyl-2-methylpyrimidine diphosphate. ATP + 4-Amino-2-methyl-5-(phosphooxymethyl)pyrimidine <=> ADP + 4-Amino-5-hydroxymethyl-2-methylpyrimidine diphosphate (R04509, EC 2.7.4.7). Catalysed by hydroxymethylpyrimidine/phosphomethylpyrimidine kinase: thiD (NZD86_18160).
8. 4-Amino-5-hydroxymethyl-2-methylpyrimidine diphosphate + 2-(2-Carboxy-4-methylthiazol-5-yl)ethyl phosphate => Thiamin monophosphate. 4-Amino-5-hydroxymethyl-2-methylpyrimidine diphosphate + 2-(2-Carboxy-4-methylthiazol-5-yl)ethyl phosphate <=> Thiamin monophosphate + Diphosphate + CO2 (R10712, EC 2.5.1.3). Catalysed by thiamine-phosphate pyrophosphorylase: thiE (NZD86_18150).
9. Thiamin monophosphate => Thiamin diphosphate. ATP + Thiamin monophosphate <=> ADP + Thiamin diphosphate (R00617, EC 2.7.4.16). Catalysed by thiamine-monophosphate kinase: thiL (NZD86_21255).

Menaquinone biosynthesis, chorismate (+ polyprenyl-PP) => menaquinol (module M00116, partly present):
1. Chorismate <=> Isochorismate. Reaction R01717. No gene is listed for this step.
2. Isochorismate => 2-Succinyl-5-enolpyruvyl-6-hydroxy-3-cyclohexene-1-carboxylate. Reaction R08165. No gene is listed for this step.
3. 2-Succinyl-5-enolpyruvyl-6-hydroxy-3-cyclohexene-1-carboxylate => (1R,6R)-6-Hydroxy-2-succinylcyclohexa-2,4-diene-1-carboxylate. 2-Succinyl-5-enolpyruvyl-6-hydroxy-3-cyclohexene-1-carboxylate <=> (1R,6R)-6-Hydroxy-2-succinylcyclohexa-2,4-diene-1-carboxylate + Pyruvate (R08166, EC 4.2.99.20). Catalysed by 2-succinyl-6-hydroxy-2,4-cyclohexadiene-1-carboxylate synthase: menH (NZD86_10100).
4. (1R,6R)-6-Hydroxy-2-succinylcyclohexa-2,4-diene-1-carboxylate => 2-Succinylbenzoate. 2-Succinylbenzoate + H2O <=> (1R,6R)-6-Hydroxy-2-succinylcyclohexa-2,4-diene-1-carboxylate (R04031, EC 4.2.1.113). Catalysed by o-succinylbenzoate synthase: menC (NZD86_05745), menC (NZD86_20780).
5. 2-Succinylbenzoate => 2-Succinylbenzoyl-CoA. ATP + 2-Succinylbenzoate + CoA <=> AMP + Diphosphate + 2-Succinylbenzoyl-CoA (R04030, EC 6.2.1.26). Catalysed by o-succinylbenzoate---CoA ligase: NZD86_10085.
6. 2-Succinylbenzoyl-CoA => 1,4-Dihydroxy-2-naphthoyl-CoA. 2-Succinylbenzoyl-CoA <=> 1,4-Dihydroxy-2-naphthoyl-CoA + H2O (R07263, EC 4.1.3.36). Catalysed by naphthoate synthase: menB (NZD86_10080), menB (NZD86_19035).
7. 1,4-Dihydroxy-2-naphthoyl-CoA => 1,4-Dihydroxy-2-naphthoate. 1,4-Dihydroxy-2-naphthoyl-CoA + H2O <=> 1,4-Dihydroxy-2-naphthoate + CoA (R07262, EC 3.1.2.28). Catalysed by 1,4-dihydroxy-2-naphthoyl-CoA hydrolase: NZD86_15925.
8. 1,4-Dihydroxy-2-naphthoate + all-trans-Polyprenyl diphosphate => Demethylmenaquinol. all-trans-Polyprenyl diphosphate + 1,4-Dihydroxy-2-naphthoate <=> Demethylmenaquinol + Diphosphate + CO2 (R10757, EC 2.5.1.74). Catalysed by 1,4-dihydroxy-2-naphthoate polyprenyltransferase: NZD86_10075.
9. Demethylmenaquinol => Menaquinol. Demethylmenaquinol + S-Adenosyl-L-methionine <=> Menaquinol + S-Adenosyl-L-homocysteine (R09736, EC 2.1.1.163). Catalysed by demethylmenaquinone methyltransferase / 2-methoxy-6-polyprenyl-1,4-benzoquinol methylase: NZD86_12285.

Cobalamin biosynthesis, cobyrinate a,c-diamide => cobalamin (module M00122, partly present):
1. Cob(II)yrinate a,c diamide => Adenosyl cobyrinate a,c diamide. 2 ATP + 2 Cob(II)yrinate a,c diamide + [Reduced NADPH---hemoprotein reductase] <=> 2 Triphosphate + 2 Adenosyl cobyrinate a,c diamide + [Oxidized NADPH---hemoprotein reductase] (R12184, EC 2.5.1.17). Catalysed by cob(I)alamin adenosyltransferase: NZD86_09635, NZD86_10315.
2. Adenosyl cobyrinate a,c diamide => Adenosyl cobyrinate hexaamide. Adenosyl cobyrinate a,c diamide + 4 L-Glutamine + 4 ATP + 4 H2O <=> Adenosyl cobyrinate hexaamide + 4 L-Glutamate + 4 Orthophosphate + 4 ADP (R05225, EC 6.3.5.10). Catalysed by adenosylcobyric acid synthase: NZD86_01440.
3. Adenosyl cobyrinate hexaamide => Adenosyl cobinamide. ATP + Adenosyl cobyrinate hexaamide + (R)-1-Aminopropan-2-ol <=> ADP + Orthophosphate + Adenosyl cobinamide (R07302, EC 6.3.1.10). Catalysed by adenosylcobinamide-phosphate synthase: cbiB (NZD86_18140).
4. Adenosyl cobinamide => Adenosyl cobinamide phosphate. Adenosyl cobinamide + ATP <=> Adenosyl cobinamide phosphate + ADP (R05221, EC 2.7.1.156). Catalysed by adenosylcobinamide kinase / adenosylcobinamide-phosphate guanylyltransferase: cobU (NZD86_09655). Alternatively: Adenosyl cobinamide + GTP <=> Adenosyl cobinamide phosphate + GDP (R06558, EC 2.7.1.156). Catalysed by adenosylcobinamide kinase / adenosylcobinamide-phosphate guanylyltransferase: cobU.
Alternative to steps 3-4: Adenosyl cobyrinate hexaamide => Adenosyl cobinamide phosphate. Adenosyl cobyrinate hexaamide + D-1-Aminopropan-2-ol O-phosphate + ATP <=> Adenosyl cobinamide phosphate + ADP + Orthophosphate (R06529, EC 6.3.1.10). Catalysed by adenosylcobinamide-phosphate synthase: cbiB.
5. Adenosyl cobinamide phosphate => Adenosine-GDP-cobinamide. Adenosyl cobinamide phosphate + GTP <=> Adenosine-GDP-cobinamide + Diphosphate (R05222, EC 2.7.7.62). Catalysed by adenosylcobinamide kinase / adenosylcobinamide-phosphate guanylyltransferase: cobU.
6. New starting compound: Dimethylbenzimidazole => N1-(5-Phospho-alpha-D-ribosyl)-5,6-dimethylbenzimidazole. Reaction R04148. No gene is listed for this step.
7. N1-(5-Phospho-alpha-D-ribosyl)-5,6-dimethylbenzimidazole => alpha-Ribazole. Reaction R04594. No gene is listed for this step.
8. Adenosine-GDP-cobinamide + alpha-Ribazole => Cobamide coenzyme. Reaction R05223. No gene is listed for this step.

Siroheme biosynthesis, glutamyl-tRNA => siroheme (module M00846, partly present):
1. L-Glutamyl-tRNA(Glu) => (S)-4-Amino-5-oxopentanoate. Reaction R04109 (hemA), as in step 2 of module M00121.
2. (S)-4-Amino-5-oxopentanoate => 5-Aminolevulinate. Reaction R02272 (NZD86_08440, hemL), as in step 3 of module M00121.
3. 5-Aminolevulinate => Porphobilinogen. Reaction R00036 (hemB), as in step 4 of module M00121.
4. Porphobilinogen => Hydroxymethylbilane. Reaction R00084 (hemC), as in step 5 of module M00121.
5. Hydroxymethylbilane => Uroporphyrinogen III. Reaction R03165 (NZD86_20940, cobA), as in step 6 of module M00121.
6. Uroporphyrinogen III => Precorrin 2. 2 S-Adenosyl-L-methionine + Uroporphyrinogen III <=> 2 S-Adenosyl-L-homocysteine + Precorrin 2 (R03194, EC 2.1.1.107). Catalysed by uroporphyrinogen III methyltransferase / synthase: cobA.
7. Precorrin 2 => Sirohydrochlorin. Precorrin 2 + NAD+ <=> Sirohydrochlorin + NADH + H+ (R03947, EC 1.3.1.76). Catalysed by precorrin-2 dehydrogenase: NZD86_04730.
8. Sirohydrochlorin => Siroheme. Reaction R02864. No gene is listed for this step.

De novo pyrimidine biosynthesis, glutamine (+ PRPP) => UMP (module M00051, partly present):
1. L-Glutamine => Carbamoyl phosphate. 2 ATP + L-Glutamine + HCO3- + H2O <=> 2 ADP + Orthophosphate + L-Glutamate + Carbamoyl phosphate (R00575, EC 6.3.5.5). Catalysed by carbamoyl-phosphate synthase large subunit: carB (NZD86_14560); carbamoyl-phosphate synthase small subunit: carA (NZD86_14565).
2. Carbamoyl phosphate => N-Carbamoyl-L-aspartate. Carbamoyl phosphate + L-Aspartate <=> Orthophosphate + N-Carbamoyl-L-aspartate (R01397, EC 2.1.3.2). Catalysed by aspartate carbamoyltransferase catalytic subunit: pyrB (NZD86_14575).
3. N-Carbamoyl-L-aspartate => (S)-Dihydroorotate. (S)-Dihydroorotate + H2O <=> N-Carbamoyl-L-aspartate (R01993, EC 3.5.2.3). Catalysed by dihydroorotase: NZD86_14570.
4. (S)-Dihydroorotate => Orotate. (S)-Dihydroorotate + Quinone <=> Orotate + Hydroquinone (R01868, EC 1.3.5.2). Catalysed by dihydroorotate dehydrogenase: NZD86_16350.
5. Orotate + 5-Phospho-alpha-D-ribose 1-diphosphate => Orotidine 5'-phosphate. Orotidine 5'-phosphate + Diphosphate <=> Orotate + 5-Phospho-alpha-D-ribose 1-diphosphate (R01870, EC 2.4.2.10). Catalysed by orotate phosphoribosyltransferase: pyrE (NZD86_14550).
6. Orotidine 5'-phosphate => UMP. Orotidine 5'-phosphate <=> UMP + CO2 (R00965, EC 4.1.1.23). Catalysed by orotidine-5'-phosphate decarboxylase: pyrF (NZD86_14555).

Tetrahydrofolate biosynthesis, mediated by ribA and trpF, GTP => THF (module M00840, partly present):
1. GTP => 2,5-Diamino-6-(5-phospho-D-ribosylamino)pyrimidin-4(3H)-one. Reaction R00425 (NZD86_05100), as in step 1 of module M00125.
2. 2,5-Diamino-6-(5-phospho-D-ribosylamino)pyrimidin-4(3H)-one => Dihydroneopterin phosphate. Reaction R11072. No gene is listed for this step.
3. Dihydroneopterin phosphate => 7,8-Dihydroneopterin. Reaction R04621. No gene is listed for this step.
4. 7,8-Dihydroneopterin => 6-(Hydroxymethyl)-7,8-dihydropterin. 7,8-Dihydroneopterin <=> Glycolaldehyde + 6-(Hydroxymethyl)-7,8-dihydropterin (R03504, EC 4.1.2.25). Catalysed by 7,8-dihydroneopterin aldolase/epimerase/oxygenase: folB (NZD86_16460).
5. 6-(Hydroxymethyl)-7,8-dihydropterin => 6-Hydroxymethyl-7,8-dihydropterin diphosphate. ATP + 6-(Hydroxymethyl)-7,8-dihydropterin <=> AMP + 6-Hydroxymethyl-7,8-dihydropterin diphosphate (R03503, EC 2.7.6.3). Catalysed by 2-amino-4-hydroxy-6-hydroxymethyldihydropteridine diphosphokinase: folK (NZD86_02070).
6. From the product of step 4: 6-(Hydroxymethyl)-7,8-dihydropterin => Dihydropteroate. 6-(Hydroxymethyl)-7,8-dihydropterin + 4-Aminobenzoate <=> Dihydropteroate + H2O (R03066, EC 2.5.1.15). Catalysed by dihydropteroate synthase: folP (NZD86_02065).
7. From the product of step 5: 6-Hydroxymethyl-7,8-dihydropterin diphosphate => Dihydropteroate. 6-Hydroxymethyl-7,8-dihydropterin diphosphate + 4-Aminobenzoate <=> Diphosphate + Dihydropteroate (R03067, EC 2.5.1.15). Catalysed by dihydropteroate synthase: folP.
8. Dihydropteroate => Dihydrofolate. Reaction R02237. No gene is listed for this step.
9. Dihydrofolate <=> Tetrahydrofolate. Tetrahydrofolate + NAD+ <=> Dihydrofolate + NADH + H+ (R00936, EC 1.5.1.3). Catalysed by dihydrofolate reductase: NZD86_18195. Alternatively: Tetrahydrofolate + NADP+ <=> Dihydrofolate + NADPH + H+ (R00939, EC 1.5.1.3). Catalysed by dihydrofolate reductase: NZD86_18195.

C1-unit interconversion, prokaryotes (module M00140, partly present):
1. Tetrahydrofolate => 5,10-Methylenetetrahydrofolate. 5,10-Methylenetetrahydrofolate + Glycine + H2O <=> Tetrahydrofolate + L-Serine (R00945, EC 2.1.2.1). Catalysed by glycine hydroxymethyltransferase: NZD86_22340.
2. 5,10-Methylenetetrahydrofolate <=> 5,10-Methenyltetrahydrofolate. 5,10-Methylenetetrahydrofolate + NADP+ <=> 5,10-Methenyltetrahydrofolate + NADPH (R01220, EC 1.5.1.5). Catalysed by methylenetetrahydrofolate dehydrogenase (NADP+) / methenyltetrahydrofolate cyclohydrolase: NZD86_11270, NZD86_22615.
3. 5,10-Methenyltetrahydrofolate <=> 10-Formyltetrahydrofolate. 5,10-Methenyltetrahydrofolate + H2O <=> 10-Formyltetrahydrofolate + H+ (R01655, EC 3.5.4.9). Catalysed by methylenetetrahydrofolate dehydrogenase (NADP+) / methenyltetrahydrofolate cyclohydrolase: NZD86_11270, NZD86_22615.
4. 10-Formyltetrahydrofolate => Tetrahydrofolate. Reaction R00943. No gene is listed for this step.

Further reactions:
Cobyrinate => Cob(II)yrinate a,c diamide. Cobyrinate + 2 L-Glutamine + 2 ATP + 2 H2O <=> Cob(II)yrinate a,c diamide + 2 L-Glutamate + 2 ADP + 2 Orthophosphate (R05815, EC 6.3.5.11). Catalysed by cobyrinic acid a,c-diamide synthase: NZD86_01435.
Hydrogenobyrinate => Hydrogenobyrinate a,c diamide. Hydrogenobyrinate + 2 L-Glutamine + 2 ATP + 2 H2O <=> Hydrogenobyrinate a,c diamide + 2 Orthophosphate + 2 L-Glutamate + 2 ADP (R05224, EC 6.3.5.9). Catalysed by cobyrinic acid a,c-diamide synthase: NZD86_01435.
4-Hydroxy-3-polyprenylbenzoate => 2-Polyprenylphenol. 2-Polyprenylphenol + CO2 <=> 4-Hydroxy-3-polyprenylbenzoate (R04985, EC 4.1.1.98). Catalysed by flavin prenyltransferase: NZD86_00420, NZD86_05805, NZD86_15415.
2-Methoxy-6-all-trans-polyprenyl-1,4-benzoquinol => 5-Methoxy-2-methyl-3-(all-trans-polyprenyl)benzene-1,4-diol. S-Adenosyl-L-methionine + 2-Methoxy-6-all-trans-polyprenyl-1,4-benzoquinol <=> S-Adenosyl-L-homocysteine + 5-Methoxy-2-methyl-3-(all-trans-polyprenyl)benzene-1,4-diol (R09737, EC 2.1.1.201). Catalysed by demethylmenaquinone methyltransferase / 2-methoxy-6-polyprenyl-1,4-benzoquinol methylase: NZD86_12285.
L-Tryptophan => L-Formylkynurenine. L-Tryptophan + Oxygen <=> L-Formylkynurenine (R00678, EC 1.13.11.11). Catalysed by tryptophan 2,3-dioxygenase: kynA (NZD86_22655).
L-Formylkynurenine => L-Kynurenine. L-Formylkynurenine + H2O <=> Formate + L-Kynurenine (R01959, EC 3.5.1.9). Catalysed by arylformamidase: NZD86_04170.
3-Hydroxy-L-kynurenine => 3-Hydroxyanthranilate. 3-Hydroxy-L-kynurenine + H2O <=> 3-Hydroxyanthranilate + L-Alanine (R02668, EC 3.7.1.3). Catalysed by kynureninase: kynU (NZD86_17375).
Deamino-NAD+ => NAD+. ATP + Deamino-NAD+ + Ammonia <=> AMP + Diphosphate + NAD+ (R00189, EC 6.3.1.5). Catalysed by NAD+ synthase: NZD86_08045.
D-Glucose 1-phosphate => UDP-glucose. UTP + D-Glucose 1-phosphate <=> Diphosphate + UDP-glucose (R00289, EC 2.7.7.9). Catalysed by UTP--glucose-1-phosphate uridylyltransferase: galU (NZD86_08305).
2-Oxo-3-hydroxy-4-phosphobutanoate <=> O-Phospho-4-hydroxy-L-threonine. O-Phospho-4-hydroxy-L-threonine + 2-Oxoglutarate <=> 2-Oxo-3-hydroxy-4-phosphobutanoate + L-Glutamate (R05085, EC 2.6.1.52). Catalysed by phosphoserine aminotransferase: serC (NZD86_14835).
Phosphoenolpyruvate => (2R)-O-Phospho-3-sulfolactate. (2R)-O-Phospho-3-sulfolactate <=> Sulfite + Phosphoenolpyruvate (R07476, EC 4.4.1.19). Catalysed by phosphosulfolactate synthase: NZD86_14595.
(2R)-O-Phospho-3-sulfolactate => (2R)-3-Sulfolactate. (2R)-O-Phospho-3-sulfolactate + H2O <=> (2R)-3-Sulfolactate + Orthophosphate (R05789, EC 3.1.3.71). Catalysed by 2-phosphosulfolactate phosphatase: NZD86_17030.
L-Valine <=> 3-Methyl-2-oxobutanoic acid. L-Valine + 2-Oxoglutarate <=> 3-Methyl-2-oxobutanoic acid + L-Glutamate (R01214, EC 2.6.1.42). Catalysed by branched-chain amino acid aminotransferase: ilvE (NZD86_06765), NZD86_13235.
L-Aspartate => beta-Alanine. L-Aspartate <=> beta-Alanine + CO2 (R00489, EC 4.1.1.11). Catalysed by aspartate 1-decarboxylase: NZD86_09490.
GTP => (8S)-3',8-Cyclo-7,8-dihydroguanosine 5'-triphosphate. GTP + S-Adenosyl-L-methionine + Reduced acceptor <=> (8S)-3',8-Cyclo-7,8-dihydroguanosine 5'-triphosphate + 5'-Deoxyadenosine + L-Methionine + Acceptor (R09394, EC 4.1.99.22). Catalysed by GTP 3',8-cyclase: moaA (NZD86_22550).
(8S)-3',8-Cyclo-7,8-dihydroguanosine 5'-triphosphate => Precursor Z. (8S)-3',8-Cyclo-7,8-dihydroguanosine 5'-triphosphate + H2O <=> Precursor Z + Diphosphate (R11372, EC 4.6.1.17). Catalysed by cyclic pyranopterin monophosphate synthase: moaC (NZD86_11470).
3-Aminopropanal => beta-Alanine. 3-Aminopropanal + NAD+ + H2O <=> beta-Alanine + NADH + H+ (R00904, EC 1.2.1.3). Catalysed by aldehyde dehydrogenase (NAD+): NZD86_05825, NZD86_06205.
8-Amino-7-(carboxyamino)nonanoate => Dethiobiotin. 8-Amino-7-(carboxyamino)nonanoate + ATP <=> Dethiobiotin + ADP + Orthophosphate (R12934, EC 6.3.3.3). Catalysed by dethiobiotin synthetase: bioD.
D-Ribose 5-phosphate + D-Glyceraldehyde 3-phosphate + L-Glutamine => Pyridoxal phosphate. D-Ribose 5-phosphate + D-Glyceraldehyde 3-phosphate + L-Glutamine <=> Pyridoxal phosphate + L-Glutamate + 3 H2O + Orthophosphate (R10089, EC 4.3.3.6). Catalysed by pyridoxal 5'-phosphate synthase pdxS subunit: pdxS (NZD86_00085); pyridoxal 5'-phosphate synthase pdxT subunit: pdxT (NZD86_00090).
Phylloquinone => Phylloquinol. Phylloquinone + NADH + H+ <=> Phylloquinol + NAD+ (R03816, EC 1.6.5.2). Catalysed by NAD(P)H dehydrogenase (quinone): NZD86_23555; NAD(P)H dehydrogenase (quinone): wrbA (NZD86_03330), wrbA (NZD86_16930).
Heme => Heme O. Heme + H2O + trans,trans-Farnesyl diphosphate <=> Heme O + Diphosphate (R07411, EC 2.5.1.141). Catalysed by heme o synthase: cyoE (NZD86_16860).
GTP => 7,8-Dihydroneopterin 3'-triphosphate. GTP + H2O <=> 7,8-Dihydroneopterin 3'-triphosphate + Formate (R00424, EC 3.5.4.16). Catalysed by GTP cyclohydrolase IA: folE (NZD86_16380), folE (NZD86_21885).
7,8-Dihydroneopterin 3'-triphosphate => 6-Pyruvoyltetrahydropterin. 7,8-Dihydroneopterin 3'-triphosphate <=> 6-Pyruvoyltetrahydropterin + Triphosphate (R04286, EC 4.2.3.12). Catalysed by 6-pyruvoyltetrahydropterin/6-carboxytetrahydropterin synthase: queD (NZD86_09615).
4-Methyl-5-(2-phosphooxyethyl)thiazole + 4-Amino-5-hydroxymethyl-2-methylpyrimidine diphosphate => Thiamin monophosphate. 4-Amino-5-hydroxymethyl-2-methylpyrimidine diphosphate + 4-Methyl-5-(2-phosphooxyethyl)thiazole <=> Diphosphate + Thiamin monophosphate (R03223, EC 2.5.1.3). Catalysed by thiamine-phosphate pyrophosphorylase: thiE.
Menaquinone => Menaquinol. Menaquinone + H+ + NADH <=> Menaquinol + NAD+ (R02964, EC 1.6.5.2). Catalysed by NAD(P)H dehydrogenase (quinone): NZD86_23555; NAD(P)H dehydrogenase (quinone): wrbA.
NAD+ => NADP+. ATP + NAD+ <=> ADP + NADP+ (R00104, EC 2.7.1.23). Catalysed by NAD+ kinase: NZD86_11310.
Dihydrofolate <=> Folate. Dihydrofolate + NAD+ <=> Folate + NADH + H+ (R02235, EC 1.5.1.3). Catalysed by dihydrofolate reductase: NZD86_18195.
Folate => Tetrahydrofolate. Tetrahydrofolate + 2 NAD+ <=> Folate + 2 NADH + 2 H+ (R00937, EC 1.5.1.3). Catalysed by dihydrofolate reductase: NZD86_18195.
Folate => Tetrahydrofolate. Tetrahydrofolate + 2 NADP+ <=> Folate + 2 NADPH + 2 H+ (R00940, EC 1.5.1.3). Catalysed by dihydrofolate reductase: NZD86_18195.
Dihydrofolate <=> Folate. Dihydrofolate + NADP+ <=> Folate + NADPH + H+ (R02236, EC 1.5.1.3). Catalysed by dihydrofolate reductase: NZD86_18195.
4-Amino-5-hydroxymethyl-2-methylpyrimidine => 4-Amino-2-methyl-5-(phosphooxymethyl)pyrimidine. ATP + 4-Amino-5-hydroxymethyl-2-methylpyrimidine <=> ADP + 4-Amino-2-methyl-5-(phosphooxymethyl)pyrimidine (R03471, EC 2.7.1.49). Catalysed by hydroxymethylpyrimidine/phosphomethylpyrimidine kinase: thiD.
5-(2-Hydroxyethyl)-4-methylthiazole => 4-Methyl-5-(2-phosphooxyethyl)thiazole. ATP + 5-(2-Hydroxyethyl)-4-methylthiazole <=> ADP + 4-Methyl-5-(2-phosphooxyethyl)thiazole (R04448, EC 2.7.1.50). Catalysed by hydroxyethylthiazole kinase: thiM (NZD86_18155).
Enzyme N6-(dihydrolipoyl)lysine <=> Enzyme N6-(lipoyl)lysine. Enzyme N6-(dihydrolipoyl)lysine + NAD+ <=> Enzyme N6-(lipoyl)lysine + NADH + H+ (R07618, EC 1.8.1.4). Catalysed by dihydrolipoyl dehydrogenase: lpdA (NZD86_20540).
L-Methionine => S-Adenosyl-L-methionine. Orthophosphate + Diphosphate + S-Adenosyl-L-methionine <=> ATP + L-Methionine + H2O (R00177, EC 2.5.1.6). Catalysed by S-adenosylmethionine synthetase: metK (NZD86_03955).
Nicotinate => Nicotinate D-ribonucleotide. Nicotinate D-ribonucleotide + Diphosphate + ADP + Orthophosphate <=> Nicotinate + 5-Phospho-alpha-D-ribose 1-diphosphate + ATP + H2O + H+ (R01724, EC 6.3.4.21). Catalysed by nicotinate phosphoribosyltransferase: NZD86_16230.
Cob(I)alamin => Cobamide coenzyme. ATP + Cob(I)alamin <=> Triphosphate + Cobamide coenzyme (R01492, EC 2.5.1.17). Catalysed by cob(I)alamin adenosyltransferase: NZD86_09635, NZD86_10315.
L-Cysteine => [Enzyme]-S-sulfanylcysteine. [Enzyme]-cysteine + L-Cysteine <=> [Enzyme]-S-sulfanylcysteine + L-Alanine (R07460, EC 2.8.1.7). Catalysed by cysteine desulfurase: NZD86_08480, NZD86_14775.
Reduced FMN => Dimethylbenzimidazole. Reduced FMN + Oxygen <=> Dimethylbenzimidazole + D-Erythrose 4-phosphate + H2O (R09083, EC 1.13.11.79). Catalysed by 5,6-dimethylbenzimidazole synthase: bluB (NZD86_09630).
Octanoic acid => [Lipoyl-carrier protein E2]-N6-octanoyl-L-lysine. ATP + Octanoic acid + Lipoyl-carrier protein E2 <=> [Lipoyl-carrier protein E2]-N6-octanoyl-L-lysine + AMP + Diphosphate (R12429, EC 6.3.1.20). Catalysed by lipoate---protein ligase: NZD86_10830.
7,8-Dihydrobiopterin => Tetrahydrobiopterin. Tetrahydrobiopterin + NADP+ <=> 7,8-Dihydrobiopterin + NADPH + H+ (R11765, EC 1.5.1.3). Catalysed by dihydrofolate reductase: NZD86_18195.

Modules complete in this genome:
Riboflavin biosynthesis, plants and bacteria, GTP => riboflavin/FMN/FAD (M00125)
Adenine ribonucleotide biosynthesis, IMP => ADP,ATP (M00049)
Pyrimidine ribonucleotide biosynthesis, UMP => UDP/UTP,CDP/CTP (M00052)
Coenzyme A biosynthesis, pantothenate => CoA (M00120)
Biotin biosynthesis, pimeloyl-ACP/CoA => biotin (M00123)
Lipoic acid biosynthesis, plants and bacteria, octanoyl-ACP => dihydrolipoyl-E2/H (M00881)
Pyridoxal phosphate biosynthesis, R5P + glyceraldehyde-3P + glutamine => pyridoxal-P (M00916)
